Xylene degradation in Pseudomonas putida KT2440
Subsystem of RA2 (SystemsBioinformatics/pub-data), a genome-scale metabolic model of Pseudomonas putida KT2440. It holds 12 reactions and 10 genes.

reaction | equation | compartment | EC | gene rule | PMID
p-Methylbenzaldehyde:NADP+ oxidoreductase | H2O + NADP+ + p-Tolualdehyde <-> NADPH + H+ + Toluate | system | 1.2.1.7, 1.2.1.28 | PP_3357 or PP_5258 | -
benzoate 1,2-dioxygenase | NADH + Oxygen + H+ + Toluate <-> NAD+ + cis-1,2-Dihydroxy-4-methylcyclohexa-3,5-diene-1-carboxylate | system | 1.14.12.- | PP_3164 or PP_3163 or PP_3161 or PP_3162 | -
rxn03603 | NADPH + Oxygen + H+ + Toluate <-> NADP+ + cis-1,2-Dihydroxy-4-methylcyclohexa-3,5-diene-1-carboxylate | system | 1.14.12.- | PP_3164 or PP_3163 or PP_3161 or PP_3162 | -
cis-1,2-Dihydroxy-4-methylcyclohexa-3,5-diene-1-carboxylate:NAD+ oxidoreductase (decarboxylating) | NAD+ + cis-1,2-Dihydroxy-4-methylcyclohexa-3,5-diene-1-carboxylate <-> NADH + CO2 + H+ + 4-Methylcatechol | system | 1.3.1.67 | PP_3164 | -
cis-1,2-Dihydroxy-4-methylcyclohexa-3,5-diene-1-carboxylate:NADP+ oxidoreductase (decarboxylating) | NADP+ + cis-1,2-Dihydroxy-4-methylcyclohexa-3,5-diene-1-carboxylate <-> NADPH + CO2 + H+ + 4-Methylcatechol | system | 1.3.1.67 | PP_3164 | -
2-hydroxy-5-methyl-cis,cis-muconic semialdehyde:NAD+ 6-oxidoreductase | H2O + NAD+ + 2-Hydroxy-5-methyl-cis,cis-muconic semialdehyde <-> NADH + H+ + 2-Hydroxy-5-methyl-cis,cis-muconate | system | 1.2.1.85 | PP_2487 or PP_3646 or PP_1948 or PP_5372 | -
rxn03934 | H2O + NADP+ + 2-Methylbenzaldehyde <-> NADPH + H+ + o-Toluate | system | 1.2.1.7, 1.2.1.28 | PP_3357 or PP_5258 | -
rxn03728 | NADH + Oxygen + H+ + o-Toluate <-> NAD+ + 1,2-Dihydroxy-6-methylcyclohexa-3,5-dienecarboxylate | system | 1.14.12.- | PP_3164 or PP_3163 or PP_3161 or PP_3162 | -
1,2-Dihydroxy-6-methylcyclohexa-3,5-dienecarboxylate:NAD+ oxidoreductase (decarboxylating) | NAD+ + 1,2-Dihydroxy-6-methylcyclohexa-3,5-dienecarboxylate <-> NADH + CO2 + H+ + 2,3-Dihydroxytoluene | system | 1.3.1.68 | PP_3164 | -
1,6-dihydroxy-5-methylcyclohexa-2,4-dienecarboxylate:NAD+ oxidoreductase (decarboxylating) | NAD+ + 1,6-Dihydroxy-5-methylcyclohexa-2,4-dienecarboxylate <-> NADH + CO2 + H+ + 2,3-Dihydroxytoluene | system | 1.3.1.- | PP_3164 | -
rxn03935 | H2O + NADP+ + 3-Methylbenzaldehyde <-> NADPH + H+ + m-Methylbenzoate | system | 1.2.1.7, 1.2.1.28 | PP_3357 or PP_5258 | -
benzoate 1,2-dioxygenase | NADH + Oxygen + H+ + m-Methylbenzoate <-> NAD+ + 1,6-Dihydroxy-5-methylcyclohexa-2,4-dienecarboxylate | system | 1.14.12.- | PP_3164 or PP_3163 or PP_3161 or PP_3162 | -